Phenylalanine, tyrosine and tryptophan biosynthesis - Pseudomonas aeruginosa PAO1
KEGG pathway pae00400
Organism: Pseudomonas aeruginosa PAO1 (Prokaryotes > Bacteria > other Gammaproteobacteria > Pseudomonas)
Derived from the reference map by orthology, which does not show that the pathway is active here.
Class: Metabolism > Amino acid metabolism

[Tryptophan biosynthesis, chorismate => tryptophan (module M00023, complete in this genome)]
Step 1: Chorismate => Anthranilate. Chorismate + Ammonia <=> Anthranilate + Pyruvate + H2O (R00985, EC 4.1.3.27). Catalysed by anthranilate synthase component I: trpE (PA0609), phnA (PA1001); anthranilate synthase component II: trpG (PA0649), phnB (PA1002). Alternatively: Chorismate + L-Glutamine <=> Anthranilate + Pyruvate + L-Glutamate (R00986, EC 4.1.3.27). Catalysed by anthranilate synthase component I: trpE, phnA; anthranilate synthase component II: trpG, phnB.
Step 2: Anthranilate <=> N-(5-Phospho-D-ribosyl)anthranilate. N-(5-Phospho-D-ribosyl)anthranilate + Diphosphate <=> Anthranilate + 5-Phospho-alpha-D-ribose 1-diphosphate (R01073, EC 2.4.2.18). Catalysed by anthranilate phosphoribosyltransferase: trpD (PA0650).
Step 3: N-(5-Phospho-D-ribosyl)anthranilate <=> 1-(2-Carboxyphenylamino)-1-deoxy-D-ribulose 5-phosphate (R03509, EC 5.3.1.24). Catalysed by phosphoribosylanthranilate isomerase: trpF (PA3113).
Step 4: 1-(2-Carboxyphenylamino)-1-deoxy-D-ribulose 5-phosphate <=> Indoleglycerol phosphate. 1-(2-Carboxyphenylamino)-1-deoxy-D-ribulose 5-phosphate <=> Indoleglycerol phosphate + CO2 + H2O (R03508, EC 4.1.1.48). Catalysed by indole-3-glycerol phosphate synthase: trpC (PA0651).
Step 5: Indoleglycerol phosphate <=> L-Tryptophan. L-Serine + Indoleglycerol phosphate <=> L-Tryptophan + D-Glyceraldehyde 3-phosphate + H2O (R02722, EC 4.2.1.20). Catalysed by tryptophan synthase alpha chain: trpA (PA0035); tryptophan synthase beta chain: trpB (PA0036).

[Phenylalanine biosynthesis, chorismate => phenylpyruvate => phenylalanine (module M00024, complete in this genome)]
Step 1: Chorismate <=> Prephenate (R01715, EC 5.4.99.5). Catalysed by chorismate mutase: PA5184; chorismate mutase / prephenate dehydratase: pheA (PA3166).
Step 2: Prephenate => Phenylpyruvate. Prephenate <=> Phenylpyruvate + H2O + CO2 (R01373, EC 4.2.1.51, 4.2.1.91). Catalysed by cyclohexadienyl dehydratase: pheC (PA3475); chorismate mutase / prephenate dehydratase: pheA.
Step 3: Phenylpyruvate <=> L-Phenylalanine. L-Phenylalanine + 2-Oxoglutarate <=> Phenylpyruvate + L-Glutamate (R00694, EC 2.6.1.1, 2.6.1.57, 2.6.1.9). Catalysed by aspartate aminotransferase: phhC (PA0870); histidinol-phosphate aminotransferase: PA2531, hisC2 (PA3165), hisC1 (PA4447); aromatic-amino-acid transaminase: phhC (PA0870), PA3139.

[Shikimate pathway, phosphoenolpyruvate + erythrose-4P => chorismate (module M00022, partly present)]
Step 1: Phosphoenolpyruvate + D-Erythrose 4-phosphate => 2-Dehydro-3-deoxy-D-arabino-heptonate 7-phosphate. Phosphoenolpyruvate + D-Erythrose 4-phosphate + H2O <=> 2-Dehydro-3-deoxy-D-arabino-heptonate 7-phosphate + Orthophosphate (R01826, EC 2.5.1.54). Catalysed by 3-deoxy-7-phosphoheptulonate synthase: PA1750, phzC2 (PA1901), PA2843, PA2943, phzC1 (PA4212).
Step 2: 2-Dehydro-3-deoxy-D-arabino-heptonate 7-phosphate => 3-Dehydroquinate. 2-Dehydro-3-deoxy-D-arabino-heptonate 7-phosphate <=> 3-Dehydroquinate + Orthophosphate (R03083, EC 4.2.3.4). Catalysed by 3-dehydroquinate synthase: aroB (PA5038).
Step 3: 3-Dehydroquinate <=> 3-Dehydroshikimate. 3-Dehydroquinate <=> 3-Dehydroshikimate + H2O (R03084, EC 4.2.1.10). Catalysed by 3-dehydroquinate dehydratase II: aroQ2 (PA0245), aroQ1 (PA4846).
Step 4: 3-Dehydroshikimate <=> Shikimate. Shikimate + NADP+ <=> 3-Dehydroshikimate + NADPH + H+ (R02413, EC 1.1.1.25). Catalysed by shikimate dehydrogenase: aroE (PA0025), PA0244.
Step 5: Shikimate => Shikimate 3-phosphate. ATP + Shikimate <=> ADP + Shikimate 3-phosphate (R02412, EC 2.7.1.71). Catalysed by shikimate kinase: aroK (PA5039).
Step 6: Shikimate 3-phosphate <=> 5-O-(1-Carboxyvinyl)-3-phosphoshikimate. Reaction R03460. No gene is listed for this step.
Step 7: 5-O-(1-Carboxyvinyl)-3-phosphoshikimate => Chorismate. 5-O-(1-Carboxyvinyl)-3-phosphoshikimate <=> Chorismate + Orthophosphate (R01714, EC 4.2.3.5). Catalysed by chorismate synthase: aroC (PA1681).

[Further reactions]
* 3-(4-Hydroxyphenyl)pyruvate <=> L-Tyrosine. L-Tyrosine + 2-Oxoglutarate <=> 3-(4-Hydroxyphenyl)pyruvate + L-Glutamate (R00734, EC 2.6.1.1, 2.6.1.57, 2.6.1.9). Catalysed by aspartate aminotransferase: phhC; histidinol-phosphate aminotransferase: PA2531, hisC2, hisC1; aromatic-amino-acid transaminase: phhC, PA3139.
* Prephenate => L-Arogenate. Oxaloacetate + L-Arogenate <=> L-Aspartate + Prephenate (R01731, EC 2.6.1.57). Catalysed by aromatic-amino-acid transaminase: phhC, PA3139.
* L-Arogenate => L-Phenylalanine. L-Arogenate <=> L-Phenylalanine + H2O + CO2 (R00691, EC 4.2.1.51, 4.2.1.91). Catalysed by cyclohexadienyl dehydratase: pheC; chorismate mutase / prephenate dehydratase: pheA.
* 3-Dehydroshikimate => 3,4-Dihydroxybenzoate. 3-Dehydroshikimate <=> 3,4-Dihydroxybenzoate + H2O (R01627, EC 4.2.1.118). Catalysed by 3-dehydroshikimate dehydratase: PA0242.
* Shikimate <=> 3-Dehydroshikimate. Shikimate + NAD+ <=> 3-Dehydroshikimate + NADH + H+ (R06847, EC 1.1.1.24). Catalysed by quinate/shikimate dehydrogenase (NAD+): PA0244.
* Indoleglycerol phosphate <=> Indole. Indoleglycerol phosphate <=> Indole + D-Glyceraldehyde 3-phosphate (R02340, EC 4.2.1.20). Catalysed by tryptophan synthase alpha chain: trpA; tryptophan synthase beta chain: trpB.
* Indole => L-Tryptophan. L-Serine + Indole <=> L-Tryptophan + H2O (R00674, EC 4.2.1.20). Catalysed by tryptophan synthase alpha chain: trpA; tryptophan synthase beta chain: trpB.
* L-Phenylalanine => L-Tyrosine. Tetrahydrobiopterin + L-Phenylalanine + Oxygen <=> Dihydrobiopterin + L-Tyrosine + H2O (R01795, EC 1.14.16.1). Catalysed by phenylalanine-4-hydroxylase: phhA (PA0872).
* Quinate <=> 3-Dehydroquinate. Quinate + NAD+ <=> 3-Dehydroquinate + NADH + H+ (R01872, EC 1.1.1.24). Catalysed by quinate/shikimate dehydrogenase (NAD+): PA0244.

[Compounds on the reference map, across all species]
Phosphoenolpyruvate; L-Tryptophan; L-Phenylalanine; L-Tyrosine; Anthranilate; 5-Phospho-alpha-D-ribose 1-diphosphate; Phenylpyruvate; 3,4-Dihydroxybenzoate; Chorismate; Prephenate; D-Erythrose 4-phosphate; Quinate; D-Fructose 1,6-bisphosphate; L-Aspartate 4-semialdehyde; Indole; Shikimate; 3-Hydroxybenzoate; L-Arogenate; 3-Dehydroquinate; D-Fructose 1-phosphate; 3-(4-Hydroxyphenyl)pyruvate; 5-O-(1-Carboxyvinyl)-3-phosphoshikimate; 1-(2-Carboxyphenylamino)-1-deoxy-D-ribulose 5-phosphate; 3-Dehydroshikimate; Shikimate 3-phosphate; Indoleglycerol phosphate; N-(5-Phospho-D-ribosyl)anthranilate; 2-Dehydro-3-deoxy-D-arabino-heptonate 7-phosphate; 6-Deoxy-5-ketofructose 1-phosphate; 2-Amino-3,7-dideoxy-D-threo-hept-6-ulosonic acid; L-Homophenylalanine; 2-Oxo-4-phenylbutyric acid; 2-Benzylmalic acid; 3-Benzylmalic acid; (4R,5R)-4,5-Dihydroxycyclohexa-1(6),2-diene-1-carboxylate

[Modules complete in this genome]
* Tryptophan biosynthesis, chorismate => tryptophan (M00023)
* Phenylalanine biosynthesis, chorismate => phenylpyruvate => phenylalanine (M00024)

[Related pathways]
* Glycolysis / Gluconeogenesis; Pentose phosphate pathway; Ubiquinone and other terpenoid-quinone biosynthesis; Tyrosine metabolism; Phenylalanine metabolism; Benzoate degradation; Tryptophan metabolism; Carbon fixation by Calvin cycle; Folate biosynthesis; Biosynthesis of siderophore group nonribosomal peptides
